Alcanivorax-pacificus (paromita98/RECONSTRUCTION-OF-GENOME-SCALE-METABOLIC-MODEL): 1,4-dichlorobenzene degradation
Organism: Isoalcanivorax pacificus
7 reactions.

- H+ + NADH + Maleylacetate -> NAD + 3-Oxoadipate in the cytosol. 3-oxoadipate:NAD+ oxidoreductase (EC 1.3.1.32), no gene assigned.
- H+ + NADPH + Maleylacetate -> NADP + 3-Oxoadipate in the cytosol. 3-oxoadipate:NADP+ oxidoreductase (EC 1.3.1.32), no gene assigned.
- H+ + O2 + NADH + Trichlorobenzene A -> NAD + 3,4,6-Trichloro-cis-1,2-dihydroxycyclohexa-3,5-diene in the cytosol. rxn04646 (EC 1.14.12.26), no gene assigned.
- H+ + O2 + NADH + Chlorobenzene -> NAD + 3-Chloro-cis-1,2-dihydroxycyclohexa-3,5-diene in the cytosol. rxn04671 (EC 1.14.12.26), no gene assigned.
- H+ + NADH + 5-Methylmaleylacetate -> NAD + 2-Methyl-3-oxoadipate in the cytosol. maleylacetate reductase (EC 1.3.1.32), no gene assigned.
- H+ + O2 + NADH + 1,3-Dichlorobenzene -> NAD + (1R,2S)-3,5-dichlorocyclohexa-3,5-diene-1,2-diol in the cytosol. RXN-9853 (EC 1.14.12.26), no gene assigned.
- H+ + O2 + NADH + o-Dichlorobenzene -> NAD + (1R,2S)-3,4-dichlorocyclohexa-3,5-diene-1,2-diol in the cytosol. RXN-9878 (EC 1.14.12.26), no gene assigned.